# Aminoacyl-tRNA biosynthesis - Pseudomonas fluorescens UK4
KEGG pathway pfn00970
Organism: Pseudomonas fluorescens UK4 (Prokaryotes > Bacteria > other Gammaproteobacteria > Pseudomonas)
The steps and any description are KEGG's general ones. This genome's genes are matched to them by orthology.
Class: Genetic Information Processing > Translation

Reactions
L-Asparaginyl-tRNA(Asn) => L-Aspartyl-tRNA(Asn). L-Asparaginyl-tRNA(Asn) + L-Glutamate + Orthophosphate + ADP <=> L-Aspartyl-tRNA(Asn) + L-Glutamine + ATP + H2O (R04212, EC 6.3.5.6). Catalysed by aspartyl-tRNA(Asn)/glutamyl-tRNA(Gln) amidotransferase subunit A: HZ99_00750, HZ99_04720, HZ99_12505; aspartyl-tRNA(Asn)/glutamyl-tRNA(Gln) amidotransferase subunit B: gatB (HZ99_12510); aspartyl-tRNA(Asn)/glutamyl-tRNA(Gln) amidotransferase subunit C: HZ99_12500.
Glutaminyl-tRNA => L-Glutamyl-tRNA(Gln). Glutaminyl-tRNA + L-Glutamate + Orthophosphate + ADP <=> L-Glutamyl-tRNA(Gln) + L-Glutamine + ATP + H2O (R03905, EC 6.3.5.7). Catalysed by aspartyl-tRNA(Asn)/glutamyl-tRNA(Gln) amidotransferase subunit A: HZ99_00750, HZ99_04720, HZ99_12505; aspartyl-tRNA(Asn)/glutamyl-tRNA(Gln) amidotransferase subunit B: gatB; aspartyl-tRNA(Asn)/glutamyl-tRNA(Gln) amidotransferase subunit C: HZ99_12500.
L-Glutamate => L-Glutamyl-tRNA(Glu). tRNA(Glu) + L-Glutamate + ATP <=> L-Glutamyl-tRNA(Glu) + Diphosphate + AMP (R05578, EC 6.1.1.17). Catalysed by glutamyl-tRNA synthetase: HZ99_07650.

Other genes on the map
HZ99_07635: tRNA-Ala [K14218]
HZ99_07645: tRNA-Ala [K14218]
HZ99_14550: tRNA-Ala [K14218]
HZ99_18410: tRNA-Ala [K14218]
HZ99_21415: tRNA-Ala [K14218]
HZ99_22455: tRNA-Ala [K14218]
HZ99_23430: tRNA-Ala [K14218]
HZ99_27880: tRNA-Ala [K14218]
HZ99_06170: tRNA-Arg [K14219]
HZ99_09815: tRNA-Arg [K14219]
HZ99_09845: tRNA-Arg [K14219]
HZ99_09850: tRNA-Arg [K14219]
HZ99_18760: tRNA-Arg [K14219]
HZ99_07810: tRNA-Asn [K14220]
HZ99_12880: tRNA-Asn [K14220]
HZ99_07485: tRNA-Asp [K14221]
HZ99_07490: tRNA-Asp [K14221]
HZ99_26605: tRNA-Asp [K14221]
HZ99_26630: tRNA-Asp [K14221]
HZ99_01235: tRNA-Cys [K14222]
HZ99_22785: tRNA-Gln [K14223]
HZ99_07630: tRNA-Glu [K14224]
HZ99_07640: tRNA-Glu [K14224]
HZ99_26430: tRNA-Glu [K14224]
HZ99_26440: tRNA-Glu [K14224]
HZ99_05120: tRNA-Gly [K14225]
HZ99_14515: tRNA-Gly [K14225]
HZ99_24850: tRNA-Gly [K14225]
HZ99_26435: tRNA-Gly [K14225]
HZ99_26445: tRNA-Gly [K14225]
HZ99_06155: tRNA-His [K14226]
HZ99_06165: tRNA-His [K14226]
HZ99_14555: tRNA-Ile [K14227]
HZ99_18405: tRNA-Ile [K14227]
HZ99_21410: tRNA-Ile [K14227]
HZ99_22450: tRNA-Ile [K14227]
HZ99_23425: tRNA-Ile [K14227]
HZ99_27875: tRNA-Ile [K14227]
HZ99_01745: tRNA-Leu [K14228]
HZ99_06160: tRNA-Leu [K14228]
HZ99_20705: tRNA-Leu [K14228]
HZ99_20710: tRNA-Leu [K14228]
HZ99_22235: tRNA-Leu [K14228]
HZ99_23480: tRNA-Leu [K14228]
HZ99_10560: tRNA-Lys [K14229]
HZ99_12870: tRNA-Lys [K14229]
HZ99_11065: tRNA-Met [K14230]
HZ99_11070: tRNA-Met [K14230]
HZ99_14825: tRNA-Met [K14230]
HZ99_22240: tRNA-Met [K14230]
HZ99_22645: tRNA-Met [K14230]
HZ99_19695: tRNA-Phe [K14231]
HZ99_07275: tRNA-Pro [K14232]
HZ99_12865: tRNA-Pro [K14232]
HZ99_12875: tRNA-Pro [K14232]
HZ99_05595: tRNA-Ser [K14233]
HZ99_08930: tRNA-Ser [K14233]
HZ99_09855: tRNA-Ser [K14233]
HZ99_25045: tRNA-Ser [K14233]
HZ99_12800: tRNA-Thr [K14234]
HZ99_14510: tRNA-Thr [K14234]
HZ99_19630: tRNA-Thr [K14234]
HZ99_14505: tRNA-Trp [K14235]
HZ99_14520: tRNA-Tyr [K14236]
HZ99_07475: tRNA-Val [K14237]
HZ99_07495: tRNA-Val [K14237]
HZ99_26600: tRNA-Val [K14237]
HZ99_26625: tRNA-Val [K14237]
